Biosynthesis of nucleotide sugars - Lacticaseibacillus paracasei subsp. paracasei 8700:2
KEGG pathway lpi01250
Organism: Lacticaseibacillus paracasei subsp. paracasei 8700:2 (Prokaryotes > Bacteria > Bacilli > Lacticaseibacillus)
Genes are placed on KEGG's reference pathway by orthology. The organism may not use every step.
Class: Pathway map

## UDP-MurNAc biosynthesis, Fru-6P => UDP-MurNAc (module M00995, complete in this genome)
Step 1: D-Fructose 6-phosphate => D-Glucosamine 6-phosphate. L-Glutamine + D-Fructose 6-phosphate <=> L-Glutamate + D-Glucosamine 6-phosphate (R00768, EC 2.6.1.16). Catalysed by glutamine---fructose-6-phosphate transaminase (isomerizing): LBPG_00797.
Step 2: D-Glucosamine 6-phosphate => alpha-D-Glucosamine 1-phosphate. alpha-D-Glucosamine 1-phosphate <=> D-Glucosamine 6-phosphate (R02060, EC 5.4.2.10). Catalysed by phosphoglucosamine mutase: LBPG_00798.
Step 3: alpha-D-Glucosamine 1-phosphate => N-Acetyl-alpha-D-glucosamine 1-phosphate. Acetyl-CoA + alpha-D-Glucosamine 1-phosphate <=> CoA + N-Acetyl-alpha-D-glucosamine 1-phosphate (R05332, EC 2.3.1.157). Catalysed by bifunctional UDP-N-acetylglucosamine pyrophosphorylase / glucosamine-1-phosphate N-acetyltransferase: LBPG_01147.
Step 4: N-Acetyl-alpha-D-glucosamine 1-phosphate => UDP-N-acetyl-alpha-D-glucosamine. UTP + N-Acetyl-alpha-D-glucosamine 1-phosphate <=> Diphosphate + UDP-N-acetyl-alpha-D-glucosamine (R00416, EC 2.7.7.23). Catalysed by bifunctional UDP-N-acetylglucosamine pyrophosphorylase / glucosamine-1-phosphate N-acetyltransferase: LBPG_01147.
Step 5: UDP-N-acetyl-alpha-D-glucosamine => UDP-N-acetyl-3-(1-carboxyvinyl)-D-glucosamine. Phosphoenolpyruvate + UDP-N-acetyl-alpha-D-glucosamine <=> UDP-N-acetyl-3-(1-carboxyvinyl)-D-glucosamine + Orthophosphate (R00660, EC 2.5.1.7). Catalysed by UDP-N-acetylglucosamine 1-carboxyvinyltransferase: LBPG_01132.
Step 6: UDP-N-acetyl-3-(1-carboxyvinyl)-D-glucosamine => UDP-N-acetylmuramate. UDP-N-acetylmuramate + NAD+ <=> UDP-N-acetyl-3-(1-carboxyvinyl)-D-glucosamine + NADH + H+ (R03191, EC 1.3.1.98). Catalysed by UDP-N-acetylmuramate dehydrogenase: LBPG_00181. Alternatively: UDP-N-acetylmuramate + NADP+ <=> UDP-N-acetyl-3-(1-carboxyvinyl)-D-glucosamine + NADPH + H+ (R03192, EC 1.3.1.98). Catalysed by UDP-N-acetylmuramate dehydrogenase: LBPG_00181.

## UDP-Glc biosynthesis, Glc => UDP-Glc (module M00549, complete in this genome)
Step 1: alpha-D-Glucose => alpha-D-Glucose 6-phosphate. ATP + alpha-D-Glucose <=> ADP + alpha-D-Glucose 6-phosphate (R01786, EC 2.7.1.2). Catalysed by glucokinase: LBPG_00934.
Step 2: alpha-D-Glucose 6-phosphate => D-Glucose 1-phosphate. D-Glucose 1-phosphate <=> alpha-D-Glucose 6-phosphate (R00959, EC 5.4.2.2). Catalysed by phosphoglucomutase: LBPG_00120.
Step 3: D-Glucose 1-phosphate => UDP-glucose. UTP + D-Glucose 1-phosphate <=> Diphosphate + UDP-glucose (R00289, EC 2.7.7.9). Catalysed by UTP--glucose-1-phosphate uridylyltransferase: LBPG_00717.

## UDP-Gal biosynthesis, Gal => UDP-Gal (module M00554, complete in this genome)
Step 1: alpha-D-Galactose => alpha-D-Galactose 1-phosphate. ATP + alpha-D-Galactose <=> ADP + alpha-D-Galactose 1-phosphate (R01092, EC 2.7.1.6). Catalysed by galactokinase: LBPG_02730.
Step 2: alpha-D-Galactose 1-phosphate => UDP-alpha-D-galactose. UDP-glucose + alpha-D-Galactose 1-phosphate <=> D-Glucose 1-phosphate + UDP-alpha-D-galactose (R00955, EC 2.7.7.12). Catalysed by UDPglucose--hexose-1-phosphate uridylyltransferase: LBPG_02732.

## Further reactions
* dTDP-glucose => dTDP-4-oxo-6-deoxy-D-glucose. dTDP-glucose <=> dTDP-4-oxo-6-deoxy-D-glucose + H2O (R06513, EC 4.2.1.46). Catalysed by dTDP-glucose 4,6-dehydratase: LBPG_01978.
* D-Fructose 6-phosphate <=> D-Mannose 6-phosphate. D-Mannose 6-phosphate <=> D-Fructose 6-phosphate (R00772, EC 5.3.1.8). Catalysed by mannose-6-phosphate isomerase: LBPG_02455.
* D-Ribulose 5-phosphate => D-Arabinose 5-phosphate. D-Arabinose 5-phosphate <=> D-Ribulose 5-phosphate (R01530, EC 5.3.1.13). Catalysed by arabinose-5-phosphate isomerase: LBPG_01301.
* UDP-N-acetyl-alpha-D-glucosamine <=> UDP-N-acetyl-D-mannosamine (R00420, EC 5.1.3.14). Catalysed by UDP-N-acetylglucosamine 2-epimerase (non-hydrolysing): LBPG_01930.
* UDP-glucose <=> UDP-alpha-D-galactose (R00291, EC 5.1.3.2). Catalysed by UDP-glucose 4-epimerase: LBPG_01935, LBPG_02731.
* D-Glucose 1-phosphate => ADP-glucose. ATP + D-Glucose 1-phosphate <=> Diphosphate + ADP-glucose (R00948, EC 2.7.7.27). Catalysed by glucose-1-phosphate adenylyltransferase: LBPG_01954, LBPG_01955.
* alpha-D-Glucose 6-phosphate <=> D-Fructose 6-phosphate (R13199, EC 5.3.1.9). Catalysed by glucose-6-phosphate isomerase: LBPG_00691.

## Modules complete in this genome
* UDP-Glc biosynthesis, Glc => UDP-Glc (M00549)
* UDP-Gal biosynthesis, Gal => UDP-Gal (M00554)
* UDP-GlcNAc biosynthesis, prokaryotes, Fru-6P => UDP-GlcNAc (M00909)
* UDP-MurNAc biosynthesis, Fru-6P => UDP-MurNAc (M00995)
